agita_genomic (mishakula-group/Dechloromonas_agitata_GSM): NAD(P)/NADPH interconversion
Organism: an organism or community that the file does not name
21 reactions and 10 genes.

reaction | equation | compartment | EC | gene rule | PMID
NADK: ATP:NAD+ 2'-phosphotransferase | ATP-c0 + NAD-c0 => H+-c0 + ADP-c0 + NADP-c0 | cytosol | 2.7.1.23 | NZ_KI912532_1_42194_41334 | -
rxn05747_c0: quinone reductase | H+-c0 + NADH-c0 + Menaquinone 7-c0 => NAD-c0 + mql7 | cytosol | 7.1.1.2, 1.6.5.3 | NZ_KI912532_1_1668323_1666776 | -
NADTRHD: NADPH:NAD+ oxidoreductase | NAD-c0 + NADPH-c0 <=> NADH-c0 + NADP-c0 | cytosol | 1.6.1.1, 1.6.1.3 | NZ_KI912532_1_2245045_2246496 | -
rxn00078_c0: ATP:NADH 2'-phosphotransferase | ATP-c0 + NADH-c0 => H+-c0 + ADP-c0 + NADPH-c0 | cytosol | 2.7.1.86, 2.7.1.96 | NZ_KI912532_1_42203_41340 | -
rxn06108_c0: NADH:ubiquinone oxidoreductase | H+-c0 + NADH-c0 + Q => NAD-c0 + QH2 | cytosol | 7.1.1.2, 1.6.5.3 | (NZ_KI912532_1_10857_9613 and NZ_KI912532_1_15520_14618 and (NZ_KI912532_1_19305_18073 or NZ_KI912532_1_1936766_1938547)) or NZ_KI912532_1_1668323_1666776 | -
rxn08972_c0: NADH dehydrogenase (ubiquinone-8 & 3 protons) (periplasm) | 5 H+-c0 [cytosol] + NADH-c0 [cytosol] + Ubiquinone-8-c0 [cytosol] <=> NAD-c0 [cytosol] + 4 H+-e0 [extracellular] + Ubiquinol-8-c0 [cytosol] | several | 7.1.1.2, 1.6.5.3 | NZ_KI912532_1_1668323_1666776 | -
rxn08973_c0: NADH dehydrogenase (menaquinone-8 & 3 protons) (periplasm) | NAD-c0 [cytosol] + 3 H+-e0 [extracellular] + Menaquinol 8-c0 [cytosol] => 4 H+-c0 [cytosol] + NADH-c0 [cytosol] + Menaquinone 8-c0 [cytosol] | several | 7.1.1.2, 1.6.5.3 | NZ_KI912532_1_1668323_1666776 | -
rxn08971_c0: NADH dehydrogenase (menaquinone-8 & 0 protons) | H+-c0 + NADH-c0 + Menaquinone 8-c0 => NAD-c0 + Menaquinol 8-c0 | cytosol | 7.1.1.2, 1.6.5.3 | NZ_KI912532_1_1668323_1666776 | -
rxn08974_c0: NADH dehydrogenase (demethylmenaquinone-8 & 3 protons) (periplasm) | NAD-c0 [cytosol] + 3 H+-e0 [extracellular] + 2-Demethylmenaquinol 8-c0 [cytosol] => 4 H+-c0 [cytosol] + NADH-c0 [cytosol] + 2-Demethylmenaquinone 8-c0 [cytosol] | several | 7.1.1.2, 1.6.5.3 | NZ_KI912532_1_1668323_1666776 | -
rxn08976_c0: quinone reductase | H+-c0 + NADH-c0 + 2-Demethylmenaquinone 8-c0 => NAD-c0 + 2-Demethylmenaquinol 8-c0 | cytosol | 7.1.1.2, 1.6.5.3 | NZ_KI912532_1_1668323_1666776 | -
rxn10056_c0: NAD kinase (GTP) | NAD-c0 + GTP-c0 => H+-c0 + NADP-c0 + GDP-c0 | cytosol | 2.7.1.23 | NZ_KI912532_1_42194_41334 | -
rxn08975_c0: dihydronicotinamide adenine dinucleotide-coenzyme Q reductase | H+-c0 + NADH-c0 + Ubiquinone-8-c0 => NAD-c0 + Ubiquinol-8-c0 | cytosol | 7.1.1.2, 1.6.5.3 | NZ_KI912532_1_1668323_1666776 | -
rxn10057_c0: NAD kinase (dATP) | NAD-c0 + dATP-c0 => H+-c0 + NADP-c0 + dADP-c0 | cytosol | 2.7.1.23 | NZ_KI912532_1_42194_41334 | -
rxn10123_c0: NADH dehydrogenase (menaquinone-8 & 2 protons) | 3 H+-c0 [cytosol] + NADH-c0 [cytosol] + Menaquinone 8-c0 [cytosol] => NAD-c0 [cytosol] + 2 H+-e0 [extracellular] + Menaquinol 8-c0 [cytosol] | several | 7.1.1.2, 1.6.5.3 | NZ_KI912532_1_1668323_1666776 | -
rxn09295_c0: NAD(P) transhydrogenase (periplasm) | NADH-c0 [cytosol] + NADP-c0 [cytosol] + 2 H+-e0 [extracellular] => 2 H+-c0 [cytosol] + NAD-c0 [cytosol] + NADPH-c0 [cytosol] | several | 7.1.1.1, 1.6.1.5 | (NZ_KI912532_1_3496140_3497243 and NZ_KI912532_1_3497563_3498909) or NZ_KI912532_1_2245045_2246496 | -
rxn10124_c0: NADH dehydrogenase (demethylmenaquinone-8 & 2.8 protons) | 3.8 H+-c0 [cytosol] + NADH-c0 [cytosol] + 2-Demethylmenaquinone 8-c0 [cytosol] => NAD-c0 [cytosol] + 2.8 H+-e0 [extracellular] + 2-Demethylmenaquinol 8-c0 [cytosol] | several | 7.1.1.2, 1.6.5.3 | NZ_KI912532_1_1668323_1666776 | -
rxn13729_c0: NADH dehydrogenase (methylmenaquinone-7 & 4 protons) | 5 H+-c0 [cytosol] + NADH-c0 [cytosol] + methylmenaquinone 7 [cytosol] <=> NAD-c0 [cytosol] + 4 H+-e0 [extracellular] + methymenaquinol 7 [cytosol] | several | 7.1.1.2, 1.6.5.3 | NZ_KI912532_1_1668323_1666776 | -
rxn10058_c0: NAD kinase (dGTP) | NAD-c0 + dGTP-c0 => H+-c0 + NADP-c0 + dGDP-c0 | cytosol | 2.7.1.23 | NZ_KI912532_1_42194_41334 | -
rxn13727_c0: NADH dehydrogenase (menaquinone-7 & 4 protons) | 5 H+-c0 [cytosol] + NADH-c0 [cytosol] + Menaquinone 7-c0 [cytosol] => NAD-c0 [cytosol] + 4 H+-e0 [extracellular] + mql7 [cytosol] | several | 7.1.1.2, 1.6.5.3 | NZ_KI912532_1_1668323_1666776 | -
rxn10059_c0: NAD kinase (dCTP) | NAD-c0 + dCTP-c0 => H+-c0 + NADP-c0 + dCDP-c0 | cytosol | 2.7.1.23 | NZ_KI912532_1_42194_41334 | -
rxn10060_c0: NAD kinase (dTTP) | NAD-c0 + TTP-c0 => H+-c0 + NADP-c0 + dTDP-c0 | cytosol | 2.7.1.23 | NZ_KI912532_1_42194_41334 | -